One subsystem of bin15_SPAdes_re-assembly_contigs.fa_assembly.RAST.mdl (vicru93/Community-scale-metabolic-modelling-in-AD), a genome-scale metabolic model of an organism or community that the file does not name: 6 reactions and 16 genes.
The model file names no subsystems; reactions are grouped by the subsystem or pathway that their identifiers have in BiGG, VMH, KEGG or MetaCyc, so a group may be only a fragment of its pathway.

1. murein D,D-endopeptidase (murein4px4p) (periplasm)
   H2O + two disacharide linked murein units, tetrapeptide corsslinked tetrapeptide (A2pm->D-ala) (middle of chain) <-> two linked disacharide tetrapeptide murein units (uncrosslinked, middle of chain)  (cytosol)
   Genes: bin15_SPAdes_re-assembly_contigs.fa_assembly.RAST.CDS.2487 and bin15_SPAdes_re-assembly_contigs.fa_assembly.RAST.CDS.2621 and bin15_SPAdes_re-assembly_contigs.fa_assembly.RAST.CDS.1913 and bin15_SPAdes_re-assembly_contigs.fa_assembly.RAST.CDS.2690 and bin15_SPAdes_re-assembly_contigs.fa_assembly.RAST.CDS.2690_mRNA and bin15_SPAdes_re-assembly_contigs.fa_assembly.RAST.CDS.1913_mRNA and bin15_SPAdes_re-assembly_contigs.fa_assembly.RAST.CDS.2621_mRNA and bin15_SPAdes_re-assembly_contigs.fa_assembly.RAST.CDS.2622 and bin15_SPAdes_re-assembly_contigs.fa_assembly.RAST.CDS.2487_mRNA and bin15_SPAdes_re-assembly_contigs.fa_assembly.RAST.CDS.2622_mRNA

2. N-Acetyl-D-glucosamine(anhydrous)N-Acetylmuramyl-tripeptide amidase
   H2O + N-Acetyl-D-glucosamine(anhydrous)N-Acetylmuramyl-tripeptide <-> L-alanine-D-glutamate-meso-2,6-diaminoheptanedioate + N-Acetyl-D-glucosamine(anhydrous)N-Acetylmuramic acid  (cytosol)
   Genes: bin15_SPAdes_re-assembly_contigs.fa_assembly.RAST.CDS.2275_mRNA and bin15_SPAdes_re-assembly_contigs.fa_assembly.RAST.CDS.2275 and bin15_SPAdes_re-assembly_contigs.fa_assembly.RAST.CDS.1020 and bin15_SPAdes_re-assembly_contigs.fa_assembly.RAST.CDS.1020_mRNA and bin15_SPAdes_re-assembly_contigs.fa_assembly.RAST.CDS.1656_mRNA and bin15_SPAdes_re-assembly_contigs.fa_assembly.RAST.CDS.1656

3. anhydrous-N-Acetylmuramyl-tripeptide amidase
   H2O + 1,6-anhydrous-N-Acetylmuramyl-tripeptide <-> L-alanine-D-glutamate-meso-2,6-diaminoheptanedioate + 1,6-anhydrous-N-Acetylmuramate  (cytosol)
   Genes: bin15_SPAdes_re-assembly_contigs.fa_assembly.RAST.CDS.2275_mRNA and bin15_SPAdes_re-assembly_contigs.fa_assembly.RAST.CDS.2275 and bin15_SPAdes_re-assembly_contigs.fa_assembly.RAST.CDS.1020 and bin15_SPAdes_re-assembly_contigs.fa_assembly.RAST.CDS.1020_mRNA and bin15_SPAdes_re-assembly_contigs.fa_assembly.RAST.CDS.1656_mRNA and bin15_SPAdes_re-assembly_contigs.fa_assembly.RAST.CDS.1656

4. anhydrous-N-Acetylmuramyl-tetrapeptide amidase
   H2O + 1,6-anhydrous-N-Acetylmuramyl-tetrapeptide <-> L-alanine-D-glutamate-meso-2,6-diaminoheptanedioate-D-alanine + 1,6-anhydrous-N-Acetylmuramate  (cytosol)
   Genes: bin15_SPAdes_re-assembly_contigs.fa_assembly.RAST.CDS.2275_mRNA and bin15_SPAdes_re-assembly_contigs.fa_assembly.RAST.CDS.2275 and bin15_SPAdes_re-assembly_contigs.fa_assembly.RAST.CDS.1020 and bin15_SPAdes_re-assembly_contigs.fa_assembly.RAST.CDS.1020_mRNA and bin15_SPAdes_re-assembly_contigs.fa_assembly.RAST.CDS.1656_mRNA and bin15_SPAdes_re-assembly_contigs.fa_assembly.RAST.CDS.1656

5. N-Acetyl-D-glucosamine(anhydrous)N-Acetylmuramyl-tetrapeptide amidase
   H2O + N-Acetyl-D-glucosamine(anhydrous)N-Acetylmuramyl-tetrapeptide <-> L-alanine-D-glutamate-meso-2,6-diaminoheptanedioate-D-alanine + N-Acetyl-D-glucosamine(anhydrous)N-Acetylmuramic acid  (cytosol)
   Genes: bin15_SPAdes_re-assembly_contigs.fa_assembly.RAST.CDS.2275_mRNA and bin15_SPAdes_re-assembly_contigs.fa_assembly.RAST.CDS.2275 and bin15_SPAdes_re-assembly_contigs.fa_assembly.RAST.CDS.1020 and bin15_SPAdes_re-assembly_contigs.fa_assembly.RAST.CDS.1020_mRNA and bin15_SPAdes_re-assembly_contigs.fa_assembly.RAST.CDS.1656_mRNA and bin15_SPAdes_re-assembly_contigs.fa_assembly.RAST.CDS.1656

6. murein D,D-endopeptidase (murein4px4px4p) (periplasm)
   H2O + three disacharide linked murein units (tetrapeptide crosslinked tetrapeptide (A2pm->D-ala) & tetrapeptide corsslinked tetrapeptide (A2pm->D-ala)) (middle of chain) <-> three disacharide linked murein units (tetrapeptide crosslinked tetrapeptide (A2pm->D-ala), one uncrosslinked tetrapaptide) (middle of chain)  (cytosol)
   Genes: bin15_SPAdes_re-assembly_contigs.fa_assembly.RAST.CDS.2487 and bin15_SPAdes_re-assembly_contigs.fa_assembly.RAST.CDS.2621 and bin15_SPAdes_re-assembly_contigs.fa_assembly.RAST.CDS.1913 and bin15_SPAdes_re-assembly_contigs.fa_assembly.RAST.CDS.2690 and bin15_SPAdes_re-assembly_contigs.fa_assembly.RAST.CDS.2690_mRNA and bin15_SPAdes_re-assembly_contigs.fa_assembly.RAST.CDS.1913_mRNA and bin15_SPAdes_re-assembly_contigs.fa_assembly.RAST.CDS.2621_mRNA and bin15_SPAdes_re-assembly_contigs.fa_assembly.RAST.CDS.2622 and bin15_SPAdes_re-assembly_contigs.fa_assembly.RAST.CDS.2487_mRNA and bin15_SPAdes_re-assembly_contigs.fa_assembly.RAST.CDS.2622_mRNA

Subsystem: Murein Recycling